Cardiolipin Biosynthesis CL(16:1(9Z)/22:6(4Z,7Z,10Z,13Z,16Z,19Z)/22:5(4Z,7Z,10Z,13Z,16Z)/16:1(9Z)) (SMP0078109, PW079125)

Organism: Bos taurus
Category: Metabolite Pathway / Metabolic
Propagated by homology from SMP0027911

Reactions:
1. NADH + Dihydroxyacetone phosphate + Hydrogen Ion => NAD + Glycerol 3-phosphate; catalyst: Glycerol-3-phosphate dehydrogenase [NAD(+)], cytoplasmic (GPD1)
2. Palmitoleyl-CoA + Glycerol 3-phosphate => Coenzyme A + LPA(16:1(9Z)/0:0); catalyst: Dihydroxyacetone phosphate acyltransferase (GNPAT)
3. Docosahexaenoyl-CoA + LPA(16:1(9Z)/0:0) => Coenzyme A + PA(16:1(9Z)/22:6(4Z,7Z,10Z,13Z,16Z,19Z)); catalyst: 1-acyl-sn-glycerol-3-phosphate acyltransferase delta (AGPAT4)
4. Transport: PA(16:1(9Z)/22:6(4Z,7Z,10Z,13Z,16Z,19Z)) [Mitochondrial Outer Membrane] => PA(16:1(9Z)/22:6(4Z,7Z,10Z,13Z,16Z,19Z)) [Mitochondrial Inner Membrane]
5. PA(16:1(9Z)/22:6(4Z,7Z,10Z,13Z,16Z,19Z)) + Cytidine triphosphate => CDP-DG(16:1(9Z)/22:6(4Z,7Z,10Z,13Z,16Z,19Z)) + Pyrophosphate; catalyst: Phosphatidate cytidylyltransferase 2 (CDS2); EC 2.7.7.41
6. CDP-DG(16:1(9Z)/22:6(4Z,7Z,10Z,13Z,16Z,19Z)) + Glycerol 3-phosphate => PGP(16:1(9Z)/22:6(4Z,7Z,10Z,13Z,16Z,19Z)) + Cytidine monophosphate; catalyst: CDP-diacylglycerol--glycerol-3-phosphate 3-phosphatidyltransferase, mitochondrial (PGS1); EC 2.7.8.5
7. PGP(16:1(9Z)/22:6(4Z,7Z,10Z,13Z,16Z,19Z)) + Water => PG(16:1(9Z)/22:6(4Z,7Z,10Z,13Z,16Z,19Z)) + Phosphate; catalyst: Protein tyrosine phosphatase, mitochondrial 1 (PTPMT1)
8. CDP-DG(22:5(4Z,7Z,10Z,13Z,16Z)/16:1(9Z)) + PG(16:1(9Z)/22:6(4Z,7Z,10Z,13Z,16Z,19Z)) => Cytidine monophosphate + CL(16:1(9Z)/22:6(4Z,7Z,10Z,13Z,16Z,19Z)/22:5(4Z,7Z,10Z,13Z,16Z)/16:1(9Z)); catalyst: CRLS1 protein (CRLS1)

Linked pathways:
Glycolysis via Dihydroxyacetone phosphate

Proteins:
Glycerol-3-phosphate dehydrogenase [NAD(+)], cytoplasmic (GPD1, Q5EA88); Phosphatidate cytidylyltransferase 2 (CDS2, A0JNC1); Dihydroxyacetone phosphate acyltransferase (GNPAT, A4IF87); CDP-diacylglycerol--glycerol-3-phosphate 3-phosphatidyltransferase, mitochondrial (PGS1, Q2KJ28); CRLS1 protein (CRLS1, A5PJS7); Protein tyrosine phosphatase, mitochondrial 1 (PTPMT1, Q2NKZ7); 1-acyl-sn-glycerol-3-phosphate acyltransferase delta (AGPAT4, Q5E9R2)

Metabolites:
CDP-DG(16:1(9Z)/22:6(4Z,7Z,10Z,13Z,16Z,19Z)); CDP-DG(22:5(4Z,7Z,10Z,13Z,16Z)/16:1(9Z)); CL(16:1(9Z)/22:6(4Z,7Z,10Z,13Z,16Z,19Z)/22:5(4Z,7Z,10Z,13Z,16Z)/16:1(9Z)); Coenzyme A; Cytidine monophosphate; Cytidine triphosphate; Dihydroxyacetone phosphate; Docosahexaenoyl-CoA; Glycerol 3-phosphate; Hydrogen Ion; LPA(16:1(9Z)/0:0); NAD; NADH; PA(16:1(9Z)/22:6(4Z,7Z,10Z,13Z,16Z,19Z)); PG(16:1(9Z)/22:6(4Z,7Z,10Z,13Z,16Z,19Z)); PGP(16:1(9Z)/22:6(4Z,7Z,10Z,13Z,16Z,19Z)); Palmitoleyl-CoA; Phosphate; Pyrophosphate; Water

Description:
Cardiolipin (CL) is an important component of the inner mitochondrial membrane where it constitutes about 20% of the total lipid composition. It is essential for the optimal function of numerous enzymes that are involved in mitochondrial energy metabolism. (Wikipedia) Cardiolipin biosynthesis occurs mainly in the mitochondria, but there also exists an alternative synthesis route for CDP-diacylglycerol that takes place in the endoplasmic reticulum. This second route may supplement this pathway. All membrane-localized enzymes are coloured dark green in the image. First, dihydroxyacetone phosphate (or glycerone phosphate) from glycolysis is used by the cytosolic enzyme glycerol-3-phosphate dehydrogenase [NAD(+)] to synthesize sn-glycerol 3-phosphate. Second, the mitochondrial outer membrane enzyme glycerol-3-phosphate acyltransferase esterifies an acyl-group to the sn-1 position of sn-glycerol 3-phosphate to form 1-acyl-sn-glycerol 3-phosphate (lysophosphatidic acid or LPA). Third, the enzyme 1-acyl-sn-glycerol-3-phosphate acyltransferase converts LPA into phosphatidic acid (PA or 1,2-diacyl-sn-glycerol 3-phosphate) by esterifying an acyl-group to the sn-2 position of the glycerol backbone. PA is then transferred to the inner mitochondrial membrane to continue cardiolipin synthesis. Fourth, magnesium-dependent phosphatidate cytidylyltransferase catalyzes the conversion of PA into CDP-diacylglycerol. Fifth, CDP-diacylglycerol--glycerol-3-phosphate 3-phosphatidyltransferase synthesizes phosphatidylglycerophosphate (PGP). Sixth, phosphatidylglycerophosphatase and protein-tyrosine phosphatase dephosphorylates PGP to form phosphatidylglycerol (PG). Last, cardiolipin synthase catalyzes the synthesis of cardiolipin by transferring a phosphatidyl group from a second CDP-diacylglycerol to PG. It requires a divalent metal cation cofactor.

References:
PMID 22409430, PMID 16305752, PMID 19393038